thyroid hormone metabolism II (via conjugation and/or degradation) in an organism or community that the file does not name
Subsystem of Fischerella-sp-NIES-3754 (paromita98/RECONSTRUCTION-OF-GENOME-SCALE-METABOLIC-MODEL), a genome-scale metabolic model of an organism or community that the file does not name. It holds 21 reactions.

1. UDPglucuronate beta-D-glucuronosyltransferase(acceptor-unspecific), EC 2.4.1.17
   UDPglucuronate + Estrone <=> UDP + Estrone glucuronide  (cytosol)

2. UDPglucuronate beta-D-glucuronosyltransferase(acceptor-unspecific), EC 2.4.1.17
   2 H+ + 2 UDPglucuronate + Bilirubin => 2 UDP + Bilirubin-bisglucuronoside  (cytosol)

3. UDPglucuronate beta-D-glucuronosyltransferase(acceptor-unspecific), EC 2.4.1.17
   UDPglucuronate + Androsterone <=> UDP + Androsterone glucuronide  (cytosol)

4. 17beta-hydroxysteroid UDP-glucuronosyltransferase, EC 2.4.1.17
   UDPglucuronate + Testosterone <=> UDP + Testosterone glucuronide  (cytosol)

5. rxn02078, EC 2.4.1.17
   H+ + UDPglucuronate + Tretin M => UDP + Retinoyl glucuronide  (cytosol)

6. UDPglucuronate beta-D-glucuronosyltransferase(acceptor-unspecific), EC 2.4.1.17
   UDPglucuronate + Estradiol <=> UDP + Estradiol-17beta 3-glucuronide  (cytosol)

7. UDPglucuronate beta-D-glucuronosyltransferase(acceptor-unspecific), EC 2.4.1.17
   UDPglucuronate + Etiocholan-3alpha-ol-17-one <=> UDP + Etiocholan-3alpha-ol-17-one 3-glucuronide  (cytosol)

8. UDPglucuronate beta-D-glucuronosyltransferase(acceptor-unspecific), EC 2.4.1.17
   UDPglucuronate + 2-Methoxyestrone <=> UDP + 2-Methoxyestrone 3-glucuronide  (cytosol)

9. UDPglucuronate beta-D-glucuronosyltransferase(acceptor-unspecific), EC 2.4.1.17
   UDPglucuronate + 2-Methoxyestradiol-17beta <=> UDP + 2-Methoxy-estradiol-17beta 3-glucuronide  (cytosol)

10. UDPglucuronate beta-D-glucuronosyltransferase(acceptor-unspecific), EC 2.4.1.17
   UDPglucuronate + Estriol <=> UDP + 16-Glucuronide-estriol  (cytosol)

11. UDP-glucuronate beta-D-glucuronosyltransferase, EC 2.4.1.17
   UDPglucuronate + Trichloroethanol <=> UDP + Urochloralic acid  (cytosol)

12. 3'-Phosphoadenylylsulfate:phenol sulfotransferase, EC 2.8.2.1
   3-phosphoadenylylsulfate + Phenol => H+ + Adenosine 3-5-bisphosphate + Arylsulfate  (cytosol)

13. rxn11787, EC 2.4.1.17
   UDPglucuronate + SN-38 <=> UDP + SN-38G  (cytosol)

14. rxn11789, EC 2.4.1.17
   UDPglucuronate + Codeine <=> UDP + Codeine-6-glucuronide  (cytosol)

15. rxn11790, EC 2.4.1.17
   UDPglucuronate + Morphine <=> UDP + Morphine-3-glucuronide  (cytosol)

16. rxn11791, EC 2.4.1.17
   UDPglucuronate + Morphine <=> UDP + Morphine-6-glucuronide  (cytosol)

17. UDPglucuronate beta-D-glucuronosyltransferase (acceptor-unspecific), EC 2.4.1.17
   UDPglucuronate + ROH <=> UDP + Glucuronide  (cytosol)

18. UDP-glucuronate glucuronohydrolase, EC 2.4.1.17
   H2O + UDPglucuronate => UDP + Glucuronate  (cytosol)

19. UDP-glucuronate glucuronohydrolase, EC 2.4.1.17
   H2O + UDPglucuronate => UDP + beta-D-Glucuronic acid  (cytosol)

20. R09426, EC 2.4.1.17
   UDPglucuronate + 4-(Methylnitrosamino)-1-(3-pyridyl)-1-butanol <=> UDP + 4-(Methylnitrosamino)-1-(3-pyridyl)-1-butanol glucuronide  (cytosol)

21. R09427, EC 2.4.1.17
   H+ + UDPglucuronate + 4-(Methylnitrosamino)-1-(3-pyridyl)-1-butanol <=> UDP + NNAL-N-glucuronide  (cytosol)